One subsystem of Genome-scale model of Yarrowia lipolytica W29 (yhong075-sketch/iyali26_gem), a genome-scale metabolic model of Yarrowia lipolytica: 27 reactions and 37 genes.

reaction | equation | compartment | EC | gene rule | PMID
acetyl-CoA synthetase nuclear | acetate + ATP + CoA -> acetyl-CoA + AMP + diphosphate | nucleus | 6.2.1.1 | YALI1_F08845g | - Closed in the default model.
alcohol dehydrogenase (ethanol to acetaldehyde) | NAD + ethanol <-> NADH + acetaldehyde | cytoplasm | 1.1.1.1 | COBRAProtein119 or YALI1_A16292g or YALI1_D33961g or COBRAProtein122 or COBRAProtein123 | -
acetaldehyde condensation | 2 acetaldehyde -> (R)-acetoin | cytoplasm | - | YALI1_D12832g or YALI1_D08884g | -
aldehyde dehydrogenase (acetaldehyde, NADP) | H2O + NADP(+)_C21H28N7O17P3 + acetaldehyde -> 2 H+_p+1 + NADPH + acetate | cytoplasm | 1.2.1.5, 1.2.1.4 | YALI1_C04093g or YALI1_D10197g or COBRAProtein147 or YALI1_F06858g | -
diphosphoglyceromutase | 1,3-bisphospho-D-glycerate <-> H+_p+1 + 2,3-bisphospho-D-glyceric acid | cytoplasm | 5.4.2.1, 5.4.2.4 | YALI1_B04138g | -
enolase | 2-phospho-D-glyceric acid + 3 H+_p+1 <-> H2O + phosphoenolpyruvate | cytoplasm | 4.2.1.11 | COBRAProtein296 | -
pyruvate kinase | phosphoenolpyruvate + ADP -> pyruvate + ATP | cytoplasm | 2.7.1.40 | COBRAProtein600 | -
pyruvate decarboxylase (acetoin-forming) | pyruvate + acetaldehyde -> CO2 + (R)-acetoin | cytoplasm | 4.1.1.1 | YALI1_D12832g or YALI1_D08884g | -
fructose-bisphosphate aldolase | D-fructose 1,6-bisphosphate <-> dihydroxyacetone phosphate + glyceraldehyde 3-phosphate + 4 H+_p+1 | cytoplasm | 4.1.2.13 | COBRAProtein267 | -
glyceraldehyde-3-phosphate dehydrogenase | phosphate + NAD + glyceraldehyde 3-phosphate <-> 2 H+_p+1 + NADH + 1,3-bisphospho-D-glycerate | cytoplasm | 1.2.1.12 | COBRAProtein378 | -
phosphoglycerate kinase | ADP + 1,3-bisphospho-D-glycerate + H+_p+1 <-> ATP + 3-phosphoglycerate | cytoplasm | 2.7.2.3 | COBRAProtein567 | -
phosphoglycerate mutase | 3-phosphoglycerate <-> 2-phospho-D-glyceric acid | cytoplasm | 5.4.2.1, 5.4.2.11, 5.4.2.12 | YALI1_B04138g | -
triose-phosphate isomerase | dihydroxyacetone phosphate <-> glyceraldehyde 3-phosphate | cytoplasm | 5.3.1.1 | COBRAProtein647 | -
D-glyceraldehyde-3-phosphate aldose-ketose-isomerase | glyceraldehyde 3-phosphate <-> Glyceron phosphate | cytoplasm | 5.3.1.1 | YALI1_F02481g or COBRAProtein647 | -
acetyl-CoA synthetase | CoA + ATP + acetate -> acetyl-CoA + AMP + diphosphate | cytoplasm | 6.2.1.1 | YALI1_F08845g | -
acetaldehyde dehydrogenase | H2O + NAD + acetaldehyde -> NADH + acetate | cytoplasm | 1.2.1.3 | YALI1_C04093g or YALI1_D10197g or COBRAProtein147 or YALI1_F06858g | -
mitochondrial alcohol dehydrogenase | NADH + acetaldehyde <-> NAD + ethanol | mitochondria | - | YALI1_D02041g or YALI1_C08017g or COBRAProtein140 or COBRAProtein119 or YALI1_F32330g or YALI1_F11481g or YALI1_B11402g or YALI1_E23809g or YALI1_F37194g | -
aldehyde dehydrogenase (acetylaldehyde, NAD) | H2O + NAD + acetaldehyde -> NADH + acetate | mitochondria | 1.2.1.3, 1.2.1.5 | YALI1_C04093g or YALI1_D10197g or COBRAProtein147 or YALI1_F06858g | -
acetyl-CoA synthetase | ATP + CoA + acetate -> AMP + acetyl-CoA + diphosphate | mitochondria | 6.2.1.1 | YALI1_F08845g | - Closed in the default model.
aldehyde dehydrogenase (acetylaldehyde, NADP) | H2O + NADP(+)_C21H28N7O17P3 + acetaldehyde -> 2 H+_p+1 + NADPH + acetate | mitochondria | 1.2.1.5, 1.2.1.4 | YALI1_C04093g or YALI1_D10197g or COBRAProtein147 or YALI1_F06858g | -
hexokinase (D-glucose:ATP) | ATP + D-glucose -> ADP + D-glucose 6-phosphate | cytoplasm | 2.7.1.1, 2.7.1.- | COBRAProtein414 or YALI1_E18539g | -
glucose-6-phosphate isomerase | D-glucose 6-phosphate <-> D-fructose 6-phosphate | cytoplasm | 5.3.1.9 | YALI1_F11049g | -
phosphofructokinase | ATP + D-fructose 6-phosphate -> H+_p+1 + ADP + D-fructose 1,6-bisphosphate | cytoplasm | 2.7.1.11 | COBRAProtein563 | -
fructose-bisphosphatase | H2O + D-fructose 1,6-bisphosphate -> phosphate + D-fructose 6-phosphate | cytoplasm | 3.1.3.11 | YALI1_A15925g | -
phosphoglucomutase | D-glucose 6-phosphate <-> D-glucose 1-phosphate | cytoplasm | 5.4.2.2 | YALI1_E02616g | -
phosphoenolpyruvate carboxykinase | ATP + oxaloacetate -> CO2 + phosphoenolpyruvate + ADP | cytoplasm | 4.1.1.49 | YALI1_C24367g | -
Acetaldehyde:NAD+ oxidoreductase | H2O + NAD + acetaldehyde -> NADH + acetate | mitochondria | 1.2.1.3, 1.2.1.5 | YALI1_B02194g or YALI1_C04093g or COBRAProtein147 or YALI1_F31215g | -

Genes: YALI1_D12832g, YALI1_D08884g, YALI1_F08845g, COBRAProtein119, YALI1_A16292g, YALI1_D33961g, COBRAProtein122, COBRAProtein123, YALI1_D02041g, YALI1_C08017g, COBRAProtein140, YALI1_F32330g, YALI1_F11481g, YALI1_B11402g, YALI1_E23809g, YALI1_F37194g, YALI1_C04093g, YALI1_D10197g, COBRAProtein147, YALI1_F06858g, YALI1_B04138g, COBRAProtein296, YALI1_A15925g, COBRAProtein267, YALI1_F11049g, COBRAProtein378, COBRAProtein414, YALI1_E18539g, YALI1_C24367g, COBRAProtein563, YALI1_E02616g, COBRAProtein567, COBRAProtein600, COBRAProtein647, YALI1_B02194g, YALI1_F31215g, YALI1_F02481g

Subsystem: Glycolysis/Gluconeogenesis